Tryptophan metabolism in Lactobacillus buchneri ATCC 11577
Subsystem of AGORA2 Lactobacillus buchneri ATCC 11577, a genome-scale metabolic model of Lactobacillus buchneri ATCC 11577, version 2.01. It holds 10 reactions and 13 genes.
Reactions are grouped by the subsystem they have in other AGORA2 strains.

- 2 Acetyl-CoA <-> Acetoacetyl-CoA + Coenzyme A in the cytoplasm. Acetyl Coenzyme A C-Acetyltransferase (EC 2.3.1.9), encoded by 525318.3.peg.2 or 525318.3.peg.2.
- chorismate + L-glutamine -> anthranilate + L-glutamate + proton + Pyruvate in the cytoplasm. anthranilate synthase (EC 4.1.3.27), encoded by 525318.3.885_1.peg or 525318.3.886_4.peg.
- anthranilate + 5-Phospho-alpha-D-ribose 1-diphosphate -> Diphosphate + N-(5-Phospho-D-ribosyl)anthranilate in the cytoplasm. anthranilate phosphoribosyltransferase (EC 2.4.2.18), encoded by 525318.3.717_5.peg.
- N-(5-Phospho-D-ribosyl)anthranilate <-> 1-(2-Carboxyphenylamino)-1-deoxy-D-ribulose 5-phosphate in the cytoplasm. phosphoribosylanthranilate isomerase (EC 5.3.1.24), encoded by 525318.3.718_6.peg.
- 1-(2-Carboxyphenylamino)-1-deoxy-D-ribulose 5-phosphate + proton -> C-(3-Indolyl)-glycerol 3-phosphate + Carbon dioxide + Water in the cytoplasm. indole-3-glycerol-phosphate synthase (EC 4.1.1.48), no gene assigned.
- C-(3-Indolyl)-glycerol 3-phosphate + L-serine -> Glyceraldehyde 3-phosphate + Water + L-tryptophan in the cytoplasm. tryptophan synthase (indoleglycerol phosphate) (EC 4.2.1.20), encoded by 525318.3.719_11.peg or 525318.3.720_10.peg.
- 2-Oxoglutarate + L-tryptophan <-> L-glutamate + Indolepyruvate in the cytoplasm. tryptophan transaminase (EC 2.6.1.27), encoded by 525318.3.peg.1239 or 525318.3.peg.2563.
- C-(3-Indolyl)-glycerol 3-phosphate -> Glyceraldehyde 3-phosphate + Indole in the cytoplasm. tryptophan synthase (indoleglycerol phosphate) (EC 4.1.2.8, 4.2.1.20), encoded by 525318.3.peg.719 and 525318.3.peg.720.
- Indole + L-serine -> Water + L-tryptophan in the cytoplasm. tryptophan synthase (indole) (EC 4.2.1.122, 4.2.1.20), encoded by 525318.3.peg.719 and 525318.3.peg.720.
- chorismate + Ammonium -> anthranilate + Water + proton + Pyruvate in the cytoplasm. anthranilate synthase 2 (EC 4.1.3.27), encoded by 525318.3.peg.885 and 525318.3.peg.886.